Lactobacillus ozensis DSM 23829 = JCM 17196 (Tjmoutinho/Lactobacillus): Transport
Organism: Apilactobacillus ozensis DSM 23829 = JCM 17196
77 reactions and 42 genes.
The model file names no subsystems; reactions are grouped by the subsystem or pathway that their identifiers have in BiGG, VMH, KEGG or MetaCyc, so a group may be only a fragment of its pathway.

1. L-methionine R-oxide transport via ABC system (rxn05614_c)
   H2O [cytosol] + ATP [cytosol] + L-methionine R-oxide [extracellular] => ADP [cytosol] + Phosphate [cytosol] + H+ [cytosol] + L-methionine R-oxide [cytosol]
   Genes: (1423781_._4_._peg_._508 or 1423781_._4_._peg_._839) and (1423781_._4_._peg_._509 or 1423781_._4_._peg_._841)

2. Lead (Pb+2) ABC transporter (rxn10344_c)
   H2O [cytosol] + ATP [cytosol] + Pb [cytosol] => ADP [cytosol] + Phosphate [cytosol] + H+ [cytosol] + Pb [extracellular]
   Genes: 1423781_._4_._peg_._912

3. glycine transport in/out via proton symport (rxn05582_c), EC 2.A.3.1.-
   Glycine [extracellular] + H+ [extracellular] <=> Glycine [cytosol] + H+ [cytosol]
   Genes: 1423781_._4_._peg_._1230

4. oligopeptide-transporting ATPase (rxn05542_c), EC 3.6.3.23, 3.A.1.5.-
   H2O [cytosol] + ATP [cytosol] + L-alanylglycine [extracellular] => ADP [cytosol] + Phosphate [cytosol] + H+ [cytosol] + L-alanylglycine [cytosol]
   Genes: (1423781_._4_._peg_._1298 or 1423781_._4_._peg_._63) or (1423781_._4_._peg_._1296 or 1423781_._4_._peg_._61) or (1423781_._4_._peg_._1297 or 1423781_._4_._peg_._64) or (1423781_._4_._peg_._1294 or 1423781_._4_._peg_._60 or 1423781_._4_._peg_._688 or 1423781_._4_._peg_._837)

5. Dipeptide transport via ABC system (ala-thr) (rxn05545_c), EC 3.A.1.5.-
   H2O [cytosol] + ATP [cytosol] + ala-L-Thr-L [extracellular] => ADP [cytosol] + Phosphate [cytosol] + H+ [cytosol] + ala-L-Thr-L [cytosol]
   Genes: (1423781_._4_._peg_._1298 or 1423781_._4_._peg_._63) or (1423781_._4_._peg_._1296 or 1423781_._4_._peg_._61) or (1423781_._4_._peg_._1297 or 1423781_._4_._peg_._64) or (1423781_._4_._peg_._1294 or 1423781_._4_._peg_._60 or 1423781_._4_._peg_._688 or 1423781_._4_._peg_._837)

6. Dipeptide transport via ABC system (ala-glu) (rxn05541_c), EC 3.A.1.5.-
   H2O [cytosol] + ATP [cytosol] + ala-L-glu-L [extracellular] => ADP [cytosol] + Phosphate [cytosol] + H+ [cytosol] + ala-L-glu-L [cytosol]
   Genes: (1423781_._4_._peg_._1298 or 1423781_._4_._peg_._63) or (1423781_._4_._peg_._1296 or 1423781_._4_._peg_._61) or (1423781_._4_._peg_._1297 or 1423781_._4_._peg_._64) or (1423781_._4_._peg_._1294 or 1423781_._4_._peg_._60 or 1423781_._4_._peg_._688 or 1423781_._4_._peg_._837)

7. Cadmium-translocating P-type ATPase (rxn05516_c), EC 3.6.3.3, 3.6.3.46, 3.A.3.-.-
   H2O [cytosol] + ATP [cytosol] + Cd2+ [cytosol] => ADP [cytosol] + Phosphate [cytosol] + H+ [cytosol] + Cd2+ [extracellular]
   Genes: 1423781_._4_._peg_._912

8. H2Ot5 (rxn05319_c)
   H2O [cytosol] => H2O [extracellular]

9. Na+/glutamate symport (rxn05298_c)
   L-Glutamate [extracellular] + Na+ [extracellular] <=> L-Glutamate [cytosol] + Na+ [cytosol]
   Genes: 1423781_._4_._peg_._1283

10. oligopeptide-transporting ATPase (rxn05539_c), EC 3.6.3.23, 3.A.1.5.-
   H2O [cytosol] + ATP [cytosol] + Cys-Gly [extracellular] => ADP [cytosol] + Phosphate [cytosol] + H+ [cytosol] + Cys-Gly [cytosol]
   Genes: (1423781_._4_._peg_._1298 or 1423781_._4_._peg_._63) or (1423781_._4_._peg_._1296 or 1423781_._4_._peg_._61) or (1423781_._4_._peg_._1297 or 1423781_._4_._peg_._64) or (1423781_._4_._peg_._1294 or 1423781_._4_._peg_._60 or 1423781_._4_._peg_._688 or 1423781_._4_._peg_._837)

11. Ammonia transport via diffusion (rxn05466_c)
   NH3 [extracellular] <=> NH3 [cytosol]
   Genes: 1423781_._4_._peg_._924

12. arginine/ornithine antiporter (rxn10131_c)
   L-Arginine [extracellular] + Ornithine [cytosol] <=> L-Arginine [cytosol] + Ornithine [extracellular]
   Genes: 1423781_._4_._peg_._1011

13. oligopeptide-transporting ATPase (rxn05535_c), EC 3.6.3.23, 3.A.1.5.-
   H2O [cytosol] + ATP [cytosol] + Gly-Met [extracellular] => ADP [cytosol] + Phosphate [cytosol] + H+ [cytosol] + Gly-Met [cytosol]
   Genes: (1423781_._4_._peg_._1298 or 1423781_._4_._peg_._63) or (1423781_._4_._peg_._1296 or 1423781_._4_._peg_._61) or (1423781_._4_._peg_._1297 or 1423781_._4_._peg_._64) or (1423781_._4_._peg_._1294 or 1423781_._4_._peg_._60 or 1423781_._4_._peg_._688 or 1423781_._4_._peg_._837)

14. phosphate-transporting ATPase (rxn05145_c), EC 3.6.3.27, 3.A.1.7.-, 7.3.2.1
   H2O [cytosol] + ATP [cytosol] + Phosphate [extracellular] <=> ADP [cytosol] + 2 Phosphate [cytosol] + H+ [cytosol]
   Genes: (1423781_._4_._peg_._1390 or 1423781_._4_._peg_._1391) and (1423781_._4_._peg_._1394 or 1423781_._4_._peg_._1395) and 1423781_._4_._peg_._1392 and 1423781_._4_._peg_._1393

15. nonpolar-amino-acid-transporting ATPase (rxn05219_c), EC 3.6.3.22
   H2O [cytosol] + ATP [cytosol] + L-Methionine [extracellular] => ADP [cytosol] + Phosphate [cytosol] + L-Methionine [cytosol] + H+ [cytosol]
   Genes: (1423781_._4_._peg_._508 or 1423781_._4_._peg_._839) and (1423781_._4_._peg_._509 or 1423781_._4_._peg_._841)

16. zinc transport via ABC system (rxn05150_c), EC 3.A.1.15.-, 7.2.2.s
   H2O [cytosol] + ATP [cytosol] + Zn2+ [extracellular] => ADP [cytosol] + Phosphate [cytosol] + Zn2+ [cytosol] + H+ [cytosol]
   Genes: 1423781_._4_._peg_._1121

17. oligopeptide-transporting ATPase (rxn05533_c), EC 3.6.3.23, 3.A.1.5.-
   H2O [cytosol] + ATP [cytosol] + ala-L-asp-L [extracellular] => ADP [cytosol] + Phosphate [cytosol] + H+ [cytosol] + ala-L-asp-L [cytosol]
   Genes: (1423781_._4_._peg_._1298 or 1423781_._4_._peg_._63) or (1423781_._4_._peg_._1296 or 1423781_._4_._peg_._61) or (1423781_._4_._peg_._1297 or 1423781_._4_._peg_._64) or (1423781_._4_._peg_._1294 or 1423781_._4_._peg_._60 or 1423781_._4_._peg_._688 or 1423781_._4_._peg_._837)

18. Gly-Phe ABC transporters (rxn12850_c), EC 3.A.1.5.-
   H2O [cytosol] + ATP [cytosol] + Gly-Phe [extracellular] => ADP [cytosol] + Phosphate [cytosol] + H+ [cytosol] + Gly-Phe [cytosol]
   Genes: (1423781_._4_._peg_._1298 or 1423781_._4_._peg_._63) or (1423781_._4_._peg_._1296 or 1423781_._4_._peg_._61) or (1423781_._4_._peg_._1297 or 1423781_._4_._peg_._64) or (1423781_._4_._peg_._1294 or 1423781_._4_._peg_._60 or 1423781_._4_._peg_._688 or 1423781_._4_._peg_._837)

19. D-serine transport via proton symport (rxn05649_c), EC 2.A.3.1.-
   H+ [extracellular] + D-Serine [extracellular] <=> H+ [cytosol] + D-Serine [cytosol]
   Genes: 1423781_._4_._peg_._1230

20. SERt2 (rxn05307_c), EC 2.A.42.-.-
   L-Serine [extracellular] + H+ [extracellular] <=> L-Serine [cytosol] + H+ [cytosol]
   Genes: 1423781_._4_._peg_._1230

21. D-methionine transport via ABC system (rxn05183_c), EC 7.4.2.j
   H2O [cytosol] + ATP [cytosol] + D-Methionine [extracellular] => ADP [cytosol] + Phosphate [cytosol] + H+ [cytosol] + D-Methionine [cytosol]
   Genes: (1423781_._4_._peg_._508 or 1423781_._4_._peg_._839) and (1423781_._4_._peg_._509 or 1423781_._4_._peg_._841)

22. Butyro-betaine ABC transport (rxn05193_c)
   H2O [cytosol] + ATP [cytosol] + Butyro-betaine [extracellular] => ADP [cytosol] + Phosphate [cytosol] + H+ [cytosol] + Butyro-betaine [cytosol]
   Genes: (1423781_._4_._peg_._47 or 1423781_._4_._peg_._681) and (1423781_._4_._peg_._48 or 1423781_._4_._peg_._681)

23. Gly-Cys ABC transporters (rxn12848_c), EC 3.A.1.5.-
   H2O [cytosol] + ATP [cytosol] + Gly-Cys [extracellular] => ADP [cytosol] + Phosphate [cytosol] + H+ [cytosol] + Gly-Cys [cytosol]
   Genes: (1423781_._4_._peg_._1298 or 1423781_._4_._peg_._63) or (1423781_._4_._peg_._1296 or 1423781_._4_._peg_._61) or (1423781_._4_._peg_._1297 or 1423781_._4_._peg_._64) or (1423781_._4_._peg_._1294 or 1423781_._4_._peg_._60 or 1423781_._4_._peg_._688 or 1423781_._4_._peg_._837)

24. Xanthine ion-coupled transport (rxn05202_c), EC 2.A.40.-.-
   H+ [extracellular] + XAN [extracellular] <=> H+ [cytosol] + XAN [cytosol]
   Genes: 1423781_._4_._peg_._18

25. oligopeptide-transporting ATPase (rxn05547_c), EC 3.6.3.23, 3.A.1.5.-
   H2O [cytosol] + ATP [cytosol] + Gly-Gln [extracellular] => ADP [cytosol] + Phosphate [cytosol] + H+ [cytosol] + Gly-Gln [cytosol]
   Genes: (1423781_._4_._peg_._1298 or 1423781_._4_._peg_._63) or (1423781_._4_._peg_._1296 or 1423781_._4_._peg_._61) or (1423781_._4_._peg_._1297 or 1423781_._4_._peg_._64) or (1423781_._4_._peg_._1294 or 1423781_._4_._peg_._60 or 1423781_._4_._peg_._688 or 1423781_._4_._peg_._837)

26. riboflavin transport in via proton symport (rxn05645_c)
   H+ [extracellular] + Riboflavin [extracellular] <=> H+ [cytosol] + Riboflavin [cytosol]
   Genes: 1423781_._4_._peg_._601

27. D-alanine transport via proton symport (rxn05494_c), EC 2.A.3.1.-
   H+ [extracellular] + D-Alanine [extracellular] <=> H+ [cytosol] + D-Alanine [cytosol]
   Genes: 1423781_._4_._peg_._1230 or 1423781_._4_._peg_._1230

28. L-lysine reversible transport via proton symport (rxn09674_c)
   L-Lysine [extracellular] + H+ [extracellular] <=> L-Lysine [cytosol] + H+ [cytosol]
   Genes: 1423781_._4_._peg_._1323

29. Glycine betaine transport via ABC system (rxn05181_c), EC 3.A.1.12.-
   H2O [cytosol] + ATP [cytosol] + BET [extracellular] => ADP [cytosol] + Phosphate [cytosol] + H+ [cytosol] + BET [cytosol]
   Genes: (1423781_._4_._peg_._47 or 1423781_._4_._peg_._681) and (1423781_._4_._peg_._48 or 1423781_._4_._peg_._681)

30. Gly-Try ABC transporters (rxn12851_c), EC 3.A.1.5.-
   H2O [cytosol] + ATP [cytosol] + Gly-Tyr [extracellular] => ADP [cytosol] + Phosphate [cytosol] + H+ [cytosol] + Gly-Tyr [cytosol]
   Genes: (1423781_._4_._peg_._1298 or 1423781_._4_._peg_._63) or (1423781_._4_._peg_._1296 or 1423781_._4_._peg_._61) or (1423781_._4_._peg_._1297 or 1423781_._4_._peg_._64) or (1423781_._4_._peg_._1294 or 1423781_._4_._peg_._60 or 1423781_._4_._peg_._688 or 1423781_._4_._peg_._837)

31. ATP phosphohydrolase (ferric-ion-transporting) (rxn05195_c), EC 3.6.3.30, 7.2.2.e
   H2O [cytosol] + ATP [cytosol] + fe3 [extracellular] => ADP [cytosol] + Phosphate [cytosol] + H+ [cytosol] + fe3 [cytosol]

32. Proton sodium antiport (rxn05209_c)
   H+ [cytosol] + Na+ [extracellular] <=> H+ [extracellular] + Na+ [cytosol]
   Genes: 1423781_._4_._peg_._435 or 1423781_._4_._peg_._423 or 1423781_._4_._peg_._423

33. manganese transport in via proton symport (rxn05618_c), EC 2.A.55.-.-
   Mn2+ [extracellular] + H+ [extracellular] => Mn2+ [cytosol] + H+ [cytosol]
   Genes: 1423781_._4_._peg_._1079 or 1423781_._4_._peg_._689

34. cobalt transport in/out via permease (no H+) (rxn10474_c)
   Co2+ [cytosol] <=> Co2+ [extracellular]
   Genes: 1423781_._4_._peg_._443

35. arsenobetaine transport in via ABC system (rxn05504_c)
   H2O [cytosol] + ATP [cytosol] + ARSENOBETAINE [extracellular] => ADP [cytosol] + Phosphate [cytosol] + H+ [cytosol] + ARSENOBETAINE [cytosol]
   Genes: (1423781_._4_._peg_._47 or 1423781_._4_._peg_._681) and (1423781_._4_._peg_._48 or 1423781_._4_._peg_._681)

36. L-methionine S-oxide transport via ABC system (rxn05613_c)
   H2O [cytosol] + ATP [cytosol] + L-Methionine S-oxide [extracellular] => ADP [cytosol] + Phosphate [cytosol] + H+ [cytosol] + L-Methionine S-oxide [cytosol]
   Genes: (1423781_._4_._peg_._508 or 1423781_._4_._peg_._839) and (1423781_._4_._peg_._509 or 1423781_._4_._peg_._841)

37. Mercury (Hg+2) ABC transporter (rxn10343_c)
   H2O [cytosol] + ATP [cytosol] + Hg2+ [cytosol] => ADP [cytosol] + Phosphate [cytosol] + H+ [cytosol] + Hg2+ [extracellular]
   Genes: 1423781_._4_._peg_._912

38. oligopeptide-transporting ATPase (rxn05544_c), EC 3.6.3.23, 3.A.1.5.-
   H2O [cytosol] + ATP [cytosol] + Ala-Leu [extracellular] => ADP [cytosol] + Phosphate [cytosol] + H+ [cytosol] + Ala-Leu [cytosol]
   Genes: (1423781_._4_._peg_._1298 or 1423781_._4_._peg_._63) or (1423781_._4_._peg_._1296 or 1423781_._4_._peg_._61) or (1423781_._4_._peg_._1297 or 1423781_._4_._peg_._64) or (1423781_._4_._peg_._1294 or 1423781_._4_._peg_._60 or 1423781_._4_._peg_._688 or 1423781_._4_._peg_._837)

39. oligopeptide-transporting ATPase (rxn05537_c), EC 3.6.3.23
   H2O [cytosol] + ATP [cytosol] + gly-asp-L [extracellular] => ADP [cytosol] + Phosphate [cytosol] + H+ [cytosol] + gly-asp-L [cytosol]
   Genes: (1423781_._4_._peg_._1298 or 1423781_._4_._peg_._63) or (1423781_._4_._peg_._1296 or 1423781_._4_._peg_._61) or (1423781_._4_._peg_._1297 or 1423781_._4_._peg_._64) or (1423781_._4_._peg_._1294 or 1423781_._4_._peg_._60 or 1423781_._4_._peg_._688 or 1423781_._4_._peg_._837)

40. monosaccharide-transporting ATPase (rxn05160_c), EC 3.6.3.17
   H2O [cytosol] + ATP [cytosol] + D-Ribose [extracellular] => ADP [cytosol] + Phosphate [cytosol] + H+ [cytosol] + D-Ribose [cytosol]
   Genes: 1423781_._4_._peg_._1398

41. Hypoxanthine ion-coupled transport (rxn05201_c)
   H+ [extracellular] + HYXN [extracellular] <=> H+ [cytosol] + HYXN [cytosol]
   Genes: 1423781_._4_._peg_._644

42. Crotono-betaine ABC transport (rxn05192_c)
   H2O [cytosol] + ATP [cytosol] + crotonobetaine [extracellular] => ADP [cytosol] + Phosphate [cytosol] + H+ [cytosol] + crotonobetaine [cytosol]
   Genes: (1423781_._4_._peg_._47 or 1423781_._4_._peg_._681) and (1423781_._4_._peg_._48 or 1423781_._4_._peg_._681)

43. Dipeptide transport via ABC system (gly-pro-L) (rxn05538_c), EC 3.A.1.5.-
   H2O [cytosol] + ATP [cytosol] + gly-pro-L [extracellular] => ADP [cytosol] + Phosphate [cytosol] + H+ [cytosol] + gly-pro-L [cytosol]
   Genes: (1423781_._4_._peg_._1298 or 1423781_._4_._peg_._63) or (1423781_._4_._peg_._1296 or 1423781_._4_._peg_._61) or (1423781_._4_._peg_._1297 or 1423781_._4_._peg_._64) or (1423781_._4_._peg_._1294 or 1423781_._4_._peg_._60 or 1423781_._4_._peg_._688 or 1423781_._4_._peg_._837)

44. Gly-Leu ABC transporters (rxn12849_c), EC 3.A.1.5.-
   H2O [cytosol] + ATP [cytosol] + Gly-Leu [extracellular] => ADP [cytosol] + Phosphate [cytosol] + H+ [cytosol] + Gly-Leu [cytosol]
   Genes: (1423781_._4_._peg_._1298 or 1423781_._4_._peg_._63) or (1423781_._4_._peg_._1296 or 1423781_._4_._peg_._61) or (1423781_._4_._peg_._1297 or 1423781_._4_._peg_._64) or (1423781_._4_._peg_._1294 or 1423781_._4_._peg_._60 or 1423781_._4_._peg_._688 or 1423781_._4_._peg_._837)

45. Biotin ABC transporter (rxn05223_c)
   H2O [cytosol] + ATP [cytosol] + BIOT [extracellular] => ADP [cytosol] + Phosphate [cytosol] + H+ [cytosol] + BIOT [cytosol]
   Genes: 1423781_._4_._peg_._124

46. O2 transport via diffusion (rxn05468_c)
   O2 [extracellular] <=> O2 [cytosol]

47. Dipeptide transport via ABC system (gly-glu) (rxn05534_c)
   H2O [cytosol] + ATP [cytosol] + gly-glu-L [extracellular] => ADP [cytosol] + Phosphate [cytosol] + H+ [cytosol] + gly-glu-L [cytosol]
   Genes: (1423781_._4_._peg_._1298 or 1423781_._4_._peg_._63) or (1423781_._4_._peg_._1296 or 1423781_._4_._peg_._61) or (1423781_._4_._peg_._1297 or 1423781_._4_._peg_._64) or (1423781_._4_._peg_._1294 or 1423781_._4_._peg_._60 or 1423781_._4_._peg_._688 or 1423781_._4_._peg_._837)

48. oligopeptide-transporting ATPase (rxn05540_c), EC 3.6.3.23, 3.A.1.5.-
   H2O [cytosol] + ATP [cytosol] + Ala-Gln [extracellular] => ADP [cytosol] + Phosphate [cytosol] + H+ [cytosol] + Ala-Gln [cytosol]
   Genes: (1423781_._4_._peg_._1298 or 1423781_._4_._peg_._63) or (1423781_._4_._peg_._1296 or 1423781_._4_._peg_._61) or (1423781_._4_._peg_._1297 or 1423781_._4_._peg_._64) or (1423781_._4_._peg_._1294 or 1423781_._4_._peg_._60 or 1423781_._4_._peg_._688 or 1423781_._4_._peg_._837)

49. Uracil permease (rxn05197_c), EC 2.A.40.-.-
   H+ [extracellular] + Uracil [extracellular] <=> H+ [cytosol] + Uracil [cytosol]
   Genes: 1423781_._4_._peg_._559

50. Dipeptide transport via ABC system (met-ala) (rxn05536_c), EC 3.A.1.5.-
   H2O [cytosol] + ATP [cytosol] + met-L-ala-L [extracellular] => ADP [cytosol] + Phosphate [cytosol] + H+ [cytosol] + met-L-ala-L [cytosol]
   Genes: (1423781_._4_._peg_._1298 or 1423781_._4_._peg_._63) or (1423781_._4_._peg_._1296 or 1423781_._4_._peg_._61) or (1423781_._4_._peg_._1297 or 1423781_._4_._peg_._64) or (1423781_._4_._peg_._1294 or 1423781_._4_._peg_._60 or 1423781_._4_._peg_._688 or 1423781_._4_._peg_._837)

51. Dipeptide transport via ABC system (gly-asn) (rxn05546_c), EC 3.A.1.5.-
   H2O [cytosol] + ATP [cytosol] + gly-asn-L [extracellular] => ADP [cytosol] + Phosphate [cytosol] + H+ [cytosol] + gly-asn-L [cytosol]
   Genes: (1423781_._4_._peg_._1298 or 1423781_._4_._peg_._63) or (1423781_._4_._peg_._1296 or 1423781_._4_._peg_._61) or (1423781_._4_._peg_._1297 or 1423781_._4_._peg_._64) or (1423781_._4_._peg_._1294 or 1423781_._4_._peg_._60 or 1423781_._4_._peg_._688 or 1423781_._4_._peg_._837)

52. Potassium uptake (rxn05206_c), EC 1.A.1.-.-
   K+ [extracellular] <=> K+ [cytosol]
   Genes: 1423781_._4_._peg_._1068

53. oligopeptide-transporting ATPase (rxn05543_c), EC 3.6.3.23, 3.A.1.5.-
   H2O [cytosol] + ATP [cytosol] + Ala-His [extracellular] => ADP [cytosol] + Phosphate [cytosol] + H+ [cytosol] + Ala-His [cytosol]
   Genes: (1423781_._4_._peg_._1298 or 1423781_._4_._peg_._63) or (1423781_._4_._peg_._1296 or 1423781_._4_._peg_._61) or (1423781_._4_._peg_._1297 or 1423781_._4_._peg_._64) or (1423781_._4_._peg_._1294 or 1423781_._4_._peg_._60 or 1423781_._4_._peg_._688 or 1423781_._4_._peg_._837)

54. CO2 transporter via diffusion (rxn05467_c)
   CO2 [extracellular] <=> CO2 [cytosol]

55. spermidine transport via ABC system (rxn05175_c), EC 3.6.3.31
   H2O [cytosol] + ATP [cytosol] + Spermidine [extracellular] => ADP [cytosol] + Phosphate [cytosol] + H+ [cytosol] + Spermidine [cytosol]

56. Pantothenate sodium symporter (rxn10180_c)
   PAN [extracellular] + Na+ [extracellular] => PAN [cytosol] + Na+ [cytosol]

57. Heme transport via ABC system (rxn05148_c)
   H2O [cytosol] + ATP [cytosol] + Heme [extracellular] => ADP [cytosol] + Phosphate [cytosol] + Heme [cytosol] + H+ [cytosol]

58. 4-Hydroxybenzoate transport via proton symport (rxn12549_c)
   H+ [extracellular] + 4-Hydroxybenzoate [extracellular] => H+ [cytosol] + 4-Hydroxybenzoate [cytosol]

59. L-valine transport in via proton symport (rxn05669_c)
   H+ [extracellular] + L-Valine [extracellular] => H+ [cytosol] + L-Valine [cytosol]

60. NADH dehydrogenase (demethylmenaquinone-8 & 2.8 protons) (rxn10124_c), EC 1.6.5.3
   NAD [cytosol] + 2.8 H+ [extracellular] + 2-Demethylmenaquinol 8 [cytosol] => NADH [cytosol] + 3.8 H+ [cytosol] + 2-Demethylmenaquinone 8 [cytosol]

61. sulfate transport in via proton symport (rxn05651_c), EC 2.A.53.-.-
   Sulfate [extracellular] + H+ [extracellular] => Sulfate [cytosol] + H+ [cytosol]

62. Octadecanoate transport via proton symport (rxn10161_c)
   H+ [extracellular] + ocdca [extracellular] => H+ [cytosol] + ocdca [cytosol]

63. Dextrin transport in via proton symport (rxn05531_c)
   H+ [extracellular] + Dextrin [extracellular] => H+ [cytosol] + Dextrin [cytosol]

64. Menaquinone transport (rxn12664_c)
   Menaquinone 7 [extracellular] => Menaquinone 7 [cytosol]

65. Branched chain amino acid:H+ symporter (Isoleucine) (rxn05244_c)
   H+ [extracellular] + L-Isoleucine [extracellular] => H+ [cytosol] + L-Isoleucine [cytosol]

66. Transport of putrescine, extracellular (rxn05687_c)
   H+ [extracellular] + Putrescine [extracellular] => H+ [cytosol] + Putrescine [cytosol]

67. folate transport via proton simport (rxn05255_c)
   H+ [extracellular] + Folate [extracellular] => H+ [cytosol] + Folate [cytosol]

68. NMN permease (rxn10181_c)
   Nicotinamide ribonucleotide [extracellular] => Nicotinamide ribonucleotide [cytosol]

69. Thiamine transporter (rxn09657_c)
   H+ [extracellular] + Thiamin [extracellular] => H+ [cytosol] + Thiamin [cytosol]

70. L-tryptophan transport in via proton symport (rxn05663_c), EC 2.A.3.1.-
   L-Tryptophan [extracellular] + H+ [extracellular] => L-Tryptophan [cytosol] + H+ [cytosol]

71. chlorideion transport out via diffusion (rxn10473_c)
   Cl- [extracellular] => Cl- [cytosol]

72. calcium transport in/out via proton antiporter (rxn05514_c), EC 2.A.19.-.-
   Ca2+ [extracellular] + H+ [cytosol] => Ca2+ [cytosol] + H+ [extracellular]

73. ARGt2 (rxn05303_c)
   L-Arginine [extracellular] + H+ [extracellular] => L-Arginine [cytosol] + H+ [cytosol]

74. Copper transport via ABC system (rxn10481_c)
   H2O [cytosol] + ATP [cytosol] + Cu2+ [extracellular] => ADP [cytosol] + Phosphate [cytosol] + Cu2+ [cytosol] + H+ [cytosol]
   Genes: 1423781_._4_._peg_._912

75. Copper-transporting ATPase (rxn05528_c), EC 3.6.3.-, 3.6.3.4, 3.A.3.-.-
   H2O [cytosol] + ATP [cytosol] + Cu2+ [cytosol] => ADP [cytosol] + Phosphate [cytosol] + Cu2+ [extracellular] + H+ [cytosol]
   Genes: 1423781_._4_._peg_._912

76. Mg2+-importing ATPase (rxn10571_c), EC 3.6.3.2, 7.2.2.m
   H2O [cytosol] + ATP [cytosol] + Mg [extracellular] => ADP [cytosol] + Phosphate [cytosol] + H+ [cytosol] + Mg [cytosol]

77. magnesium transport in/out via permease (no H+) (rxn05616_c), EC 1.A.35.-.-
   Mg [cytosol] <=> Mg [extracellular]
   Genes: 1423781_._4_._peg_._443